AGORA2 Staphylococcus aureus M0792: Purine synthesis
Organism: Staphylococcus aureus M0792
11 reactions and 12 genes.

- N6-(1,2-Dicarboxyethyl)-AMP ⇌ AMP + Fumarate in the cytosol. adenylsuccinate lyase (EC 4.3.2.2), encoded by B462_RS13755. Rhea 16856; KEGG R01083; MetaNetX MNXR95493.
- (S)-2-[5-Amino-1-(5-phospho-D-ribosyl)imidazole-4-carboxamido]succinate ⇌ 5-Amino-1-(5-Phospho-D-ribosyl)imidazole-4-carboxamide + Fumarate in the cytosol. adenylosuccinate lyase (EC 4.3.2.2), encoded by B462_RS13755. MetaNetX MNXR95494.
- 10-Formyltetrahydrofolate + 5-Amino-1-(5-Phospho-D-ribosyl)imidazole-4-carboxamide ⇌ 5-Formamido-1-(5-phospho-D-ribosyl)imidazole-4-carboxamide + 5,6,7,8-Tetrahydrofolate in the cytosol. Phosphoribosylaminoimidazolecarboxamide Formyltransferase (EC 2.1.2.3), encoded by 1213726.3.973_12.peg. Rhea 22195; KEGG R04560; MetaNetX MNXR95639.
- H2O + IMP ⇌ 5-Formamido-1-(5-phospho-D-ribosyl)imidazole-4-carboxamide in the cytosol. IMP Cyclohydrolase (EC 2.1.2.3, 3.5.4.10), encoded by 1213726.3.973_12.peg. Rhea 18448; KEGG R01127; MetaNetX MNXR100783.
- L-glutamine + H2O + 5-Phospho-alpha-D-ribose 1-diphosphate → L-glutamate + Diphosphate + 5-Phospho-beta-D-ribosylamine in the cytosol. Glutamine Phosphoribosyldiphosphate Amidotransferase (EC 2.4.2.14), encoded by 1213726.3.970.peg. Rhea 14908; KEGG R01072; MetaNetX MNXR100287.
- ATP + Glycine + 5-Phospho-beta-D-ribosylamine → ADP + N1-(5-Phospho-D-ribosyl)glycinamide + H+ + phosphate in the cytosol. phosphoribosylglycinamide synthetase (EC 6.3.4.13), encoded by 1213726.3.974.peg. MetaNetX MNXR69784.
- 10-Formyltetrahydrofolate + N1-(5-Phospho-D-ribosyl)glycinamide → N2-Formyl-N1-(5-phospho-D-ribosyl)glycinamide + H+ + 5,6,7,8-Tetrahydrofolate in the cytosol. phosphoribosylglycinamide formyltransferase, irreversible (EC 2.1.2.2), encoded by 1213726.3.972_3.peg. MetaNetX MNXR2551.
- ATP + N2-Formyl-N1-(5-phospho-D-ribosyl)glycinamide + L-glutamine + H2O → ADP + 2-(Formamido)-N1-(5-phospho-D-ribosyl)acetamidine + L-glutamate + H+ + phosphate in the cytosol. Phosphoribosylformylglycinamidine Synthase (EC 6.3.5.3), encoded by 1213726.3.967_7.peg or 1213726.3.968_6.peg or 1213726.3.969_5.peg. MetaNetX MNXR103165.
- ATP + 2-(Formamido)-N1-(5-phospho-D-ribosyl)acetamidine → ADP + 5-amino-1-(5-phospho-D-ribosyl)imidazole + 2 H+ + phosphate in the cytosol. phosphoribosylaminoimidazole synthase (EC 6.3.3.1), encoded by 1213726.3.971_8.peg. MetaNetX MNXR103157.
- 5-amino-1-(5-phospho-D-ribosyl)imidazole + ATP + Bicarbonate → 5-amino-1-(5-phospho-D-ribosyl)imidazole-4-carboxylate + ADP + H+ + phosphate in the cytosol. Phosphoribosylaminoimidazole carboxylase (EC 4.1.1.21), encoded by 1213726.3.964_22.peg or 1213726.3.965_15.peg. MetaNetX MNXR79878.
- 5-amino-1-(5-phospho-D-ribosyl)imidazole-4-carboxylate + L-aspartate + ATP → (S)-2-[5-Amino-1-(5-phospho-D-ribosyl)imidazole-4-carboxamido]succinate + ADP + H+ + phosphate in the cytosol. phosphoribosylaminoimidazolesuccinocarboxamide synthase (EC 6.3.2.6), encoded by 1213726.3.966_10.peg. MetaNetX MNXR103158.

Genes: B462_RS13755, 1213726.3.973_12.peg, 1213726.3.964_22.peg, 1213726.3.965_15.peg, 1213726.3.972_3.peg, 1213726.3.970.peg, 1213726.3.974.peg, 1213726.3.971_8.peg, 1213726.3.966_10.peg, 1213726.3.967_7.peg, 1213726.3.968_6.peg, 1213726.3.969_5.peg